JX_bin_19_pep (JianfengLiu1/Biohydrogen_GEMs_iMeta): genome-scale metabolic model of an organism or community that the file does not name
File JX_bin_19_pep.xml in the GitHub repository JianfengLiu1/Biohydrogen_GEMs_iMeta.

The model has 817 reactions, 617 metabolites and 241 genes. Metabolites by compartment: cytosol 457, extracellular space 123, periplasm 37.
The model file names no subsystems; reactions are grouped by the subsystem or pathway that their identifiers have in BiGG, VMH, KEGG or MetaCyc, so a group may be only a fragment of its pathway.

Subsystems (reactions, genes):
- Exchange and demand reactions: 127, 0
- Transport: 63, 26
- Cofactor and Prosthetic Group Biosynthesis: 62, 26
- Nucleotide Salvage Pathway: 54, 22
- Alternate Carbon Metabolism: 30, 24
- Purine and Pyrimidine Biosynthesis: 22, 13
- Glycolysis / Gluconeogenesis: 19, 14
- Transport, extracellular: 18, 7
- Cell Envelope Biosynthesis: 18, 13
- Tyrosine, Tryptophan, and Phenylalanine Metabolism: 16, 9
- Transport, Inner Membrane: 15, 2
- Methionine Metabolism: 15, 7
- Pentose phosphate pathway: 15, 6
- Valine, leucine, and isoleucine metabolism: 14, 8
- Membrane Lipid Metabolism: 13, 7
- Transport, Outer Membrane Porin: 12, 0
- Arginine and proline metabolism: 12, 9
- Threonine and Lysine Metabolism: 12, 7
- Reactions with no subsystem: 11, 2
- ATP-driven transport: 10, 4
- Murein Recycling: 8, 2
- Amino Acid Metabolism: 8, 4
- Nucleotide Metabolism: 8, 3
- Histidine metabolism: 8, 2
- Oxidative Phosphorylation: 8, 4
- Pyruvate metabolism: 7, 8
- Cysteine Metabolism: 7, 5
- Alanine and Aspartate Metabolism: 7, 5
- Inorganic Ion Transport and Metabolism: 7, 3
- Glycerophospholipid metabolism: 6, 2
- Butanoate metabolism: 6, 3
- Purine metabolism: 6, 2
- Glutamate metabolism: 6, 5
- Murein Biosynthesis: 6, 4
- Metabolite Repair: 6, 1
- Glycine and Serine Metabolism: 5, 4
- Transport, Outer Membrane: 5, 0
- Aromatic Compound degradation: 5, 0
- Citric Acid Cycle: 5, 5
- Amino acids and related molecules: 5, 3
- Folate Metabolism: 5, 3
- Anaplerotic Reactions: 5, 4
- Nucleotides: 4, 1
- Cofactor and Prosthetic Group Metabolism: 4, 0
- Secondary transporters: 4, 4
- Pyrimidine metabolism: 4, 2
- Lysine biosynthesis: 3, 1
- Central Metabolism: 3, 0
- Starch and sucrose metabolism: 3, 2
- Valine, leucine and isoleucine degradation: 3, 3
- Fatty acid activation: 3, 1
- Iron uptake and metabolism: 3, 0
- Terpenoid backbone biosynthesis: 3, 1
- Lipid Metabolism: 3, 1
- Folate biosynthesis: 3, 0
- Alanine, aspartate and glutamate metabolism: 2, 1
- Lipids: 2, 3
- Oxidoreduction of electron transfer metabolites: 2, 1
- Glucan Metabolism: 2, 1
- Glyoxylate and dicarboxylate metabolism: 2, 1
- Amino acid metabolism: Valine, Leucine and Isoleucine biosynthesis: 2, 1
- Fatty acid synthesis: 2, 3
- Channel-type facilitator: 2, 2
- Nicotinate and nicotinamide metabolism: 2, 0
- Biomass and maintenance functions: 2, 1
- Ubiquinone and other terpenoid-quinone biosynthesis: 2, 0
- TCA cycle: 2, 1
- Transport of unknown mechanism: 2, 0
- Inorganic polyphosphates metabolism: 2, 1
- Phenylalanine, tyrosine and tryptophan biosynthesis: 2, 0
- Sulfur metabolism: 2, 0
- Xylan Metabolism: 2, 1
- Respiratory chain: 2, 0
- Pantothenate and CoA biosynthesis: 1, 1
- 2PG transport: 1, 0
- Aminosugars metabolism: 1, 0
- Nucleotides and nucleic acids: 1, 0
- Glycerolipid metabolism: 1, 0
- Carbohydrates and related molecules: 1, 1
- Cellulose Metabolism: 1, 1
- Pyrimidine Biosynthesis: 1, 0
- Fatty Acid Degradation: 1, 1
- Energy Metabolism: 1, 1
- Fatty Acid Metabolism: 1, 0
- Fructose and mannose metabolism: 1, 1
- One carbon pool by folate: 1, 1
- Cholesterol metabolism: 1, 1
- Energy Production and Conversion: 1, 1
- Glutathione metabolism: 1, 0
- Riboflavin metabolism: 1, 1
- Teichoic acid biosynthesis: 1, 0
- Polyprenyl Metabolism: 1, 0
- Fatty acid elongation: 1, 3
- Laminarine Metabolism: 1, 1
- Cofactor and Prosthetic Group Biosynthesis, Terpenoid backbone biosynthesis: 1, 1
- Other: 1, 0
- Nitrogen metabolism: 1, 0
- Stickland Reaction: 1, 0
- Glycolysis: 1, 1
- Propanoate metabolism: 1, 1
- Purine metabolism (De novo): 1, 0
- FUM transport: 1, 0
- Thiamine metabolism: 1, 0
- Nucleotide interconversion: 1, 0
- Tryptophan metabolism: 1, 1
- Amino sugar and nucleotide sugar metabolism: 1, 0
- Cysteine and methionine metabolism: 1, 0
- ROS Detoxification: 1, 0
- CoA Biosynthesis: 1, 0
- Cofactor and Prosthetic Group Biosynthesis, Pantothenate and CoA Biosynthesis: 1, 0
- Cofactor biosynthesis: Folate biosynthesis: 1, 0
- Sulfite metabolism: 1, 0
- Cofactor and Prosthetic Group Biosynthesis, Thiamine Metabolism: 1, 0
- Intracellular demand: 1, 0

Biomass reaction Biomass reaction: 0.000223 10-Formyltetrahydrofolate + 0.513689 L-Alanine + 0.000223 S-Adenosyl-L-methionine + 0.295792 L-Arginine + 0.241055 L-Asparagine + 0.241055 L-Aspartate + 54.1248 ATP + 0.005205 Calcium + 0.005205 Chloride + 0.000576 Coenzyme A + 0.0001 Co2+ + 0.133508 CTP + 0.000709 Copper + 0.09158 L-Cysteine + 0.026166 DATP + 0.027017 DCTP + 0.027017 DGTP + 0.026166 DTTP + 0.000223 Flavin adenine dinucleotide oxidized + 0.006715 Fe2+ + 0.007808 Iron (Fe3+) + 0.26316 L-Glutamine + 0.26316 L-Glutamate + 0.612638 Glycine + 0.215096 GTP + 48.6015 H2O + 0.094738 L-Histidine + 0.290529 L-Isoleucine + 0.195193 Potassium + 0.450531 L-Leucine + 0.343161 L-Lysine + 0.153686 L-Methionine + 0.008675 Magnesium + 0.000223 5,10-Methylenetetrahydrofolate + 0.000691 Manganese + 0.0001 Menaquinol 8 + 0.001831 Nicotinamide adenine dinucleotide + 0.000447 Nicotinamide adenine dinucleotide phosphate + 0.185265 L-Phenylalanine + 0.221055 L-Proline + 0.000223 Pyridoxal 5'-phosphate + 0.000223 Riboflavin C17H20N4O6 + 0.215792 L-Serine + 0.004338 Sulfate + 0.000223 5,6,7,8-Tetrahydrofolate + 0.000223 Thiamine diphosphate + 0.253687 L-Threonine + 0.056843 L-Tryptophan + 0.137896 L-Tyrosine + 0.1 Undecaprenyl-diphospho-N-acetylmuramoyl-(N-acetylglucosamine)-L-ala-D-glu-meso-2,6-diaminopimeloyl-D-ala-D-ala + 0.144104 UTP + 0.423162 L-Valine + 0.000341 Zinc => 53.95 ADP + 53.95 H+ + 53.9457 Phosphate + 0.773903 Diphosphate